One subsystem of modelPP_Insulin (edkerk/pcSecYeastSpecies), a genome-scale metabolic model of Komagataella phaffii GS115: 6211 reactions and 186 genes (part 19 of 32).
The model file names no subsystems; reactions are grouped by the subsystem or pathway that their identifiers have in BiGG, VMH, KEGG or MetaCyc, so a group may be only a fragment of its pathway.

reaction | equation | compartment | EC | gene rule | PMID
PAS_chr3_0271_ERADM_sec_Sbh1p_Sss1p_Ssh1p_Cdc48p_Ubx2p_Ufd1p_Npl4p_complex | 8 Ubiquitin_for_Transfer [cytoplasm] + PAS_chr3_0271_misf_G5 [endoplasmic reticulum] => 8 Ubiquitin [cytoplasm] + PAS_chr3_0271_misf_G6 [cytoplasm] | several | - | - | -
PAS_chr3_0271_COPII_common_ERGLA_Sec12p_Sar1p_Sec23p_Sec24p_Erv29p COPII formation | PAS_chr3_0271_COP_coated [endoplasmic reticulum] => PAS_chr3_0271_COP_coated [cytoplasm] | several | - | - | -
PAS_chr3_0271_COPII_common_ERGLA_Ypt1p_Uso1p_bug1p_Bet3p_Bet5p_Trs20p_Trs23p_Trs31p_Trs33p COPII fusion | H2O [cytoplasm] + GTP [cytoplasm] + PAS_chr3_0271_COP_coated [cytoplasm] => H+ [cytoplasm] + Phosphate [cytoplasm] + GDP [cytoplasm] + PAS_chr3_0271 [Golgi] | several | - | - | -
PAS chr3 0271 mature GLER COPI formation Arf1p Gea2p Rer1p Erd2p Cop1p Sec26p Sec27p Sec21p Ret2p Sec28p Ret3p | 2 H2O [cytoplasm] + 2 GTP [cytoplasm] + PAS_chr3_0271_mature [Golgi] => 2 H+ [cytoplasm] + 2 Phosphate [cytoplasm] + 2 GDP [cytoplasm] + PAS_chr3_0271_mature_COPI_G1 [cytoplasm] | several | - | - | -
PAS chr3 0271 mature GLER COPI uncoating and fission Rer1p Ret2p Cop1p Sec27p Sec21p Bet1p | PAS_chr3_0271_mature_COPI_G1 [cytoplasm] => PAS_chr3_0271_mature [endoplasmic reticulum] | several | - | - | -
PAS_chr3_0271_mature_GLER3_final demand | PAS_chr3_0271_mature [endoplasmic reticulum] => PAS_chr3_0271_folding [endoplasmic reticulum membrane] | several | - | - | -
LPEAT_PP_no_1_fwd_complex_formation | PAS_chr3_0271_folding [endoplasmic reticulum membrane] => LPEAT_PP_no_1_fwd_complex [cytoplasm] | several | - | - | -
AGAT_PP_no_2_fwd_complex_formation | PAS_chr3_0271_folding [endoplasmic reticulum membrane] => AGAT_PP_no_2_fwd_complex [cytoplasm] | several | - | - | -
LPCAT_PP_no_1_fwd_complex_formation | PAS_chr3_0271_folding [endoplasmic reticulum membrane] => LPCAT_PP_no_1_fwd_complex [cytoplasm] | several | - | - | -
PAS_chr3_0282_Post_translation_PSTA_sec_BIP_NEFS_complex | 17 H2O [cytoplasm] + 17 ATP [cytoplasm] + PAS_chr3_0282_translocate_3 [cytoplasm] => 17 H+ [cytoplasm] + 17 Phosphate [cytoplasm] + 17 ADP [cytoplasm] + PAS_chr3_0282 [endoplasmic reticulum] | several | - | - | -
PAS_chr3_0282_Signal peptidase | H2O [cytoplasm] + PAS_chr3_0282_translocate_3 [cytoplasm] => PAS_chr3_0282 [endoplasmic reticulum] + PAS_chr3_0282_sp [endoplasmic reticulum] | several | - | - | -
PAS_chr3_0282_export sp to cytosol | PAS_chr3_0282_sp [endoplasmic reticulum] => PAS_chr3_0282_sp [cytoplasm] | several | - | - | -
PAS_chr3_0282_Survaliancecplx formation of misfoled protein_Yos9p_Hrd1p_Hrd3p | 8 Ubiquitin_for_Transfer [cytoplasm] + PAS_chr3_0282_misf_G5 [endoplasmic reticulum] => 8 Ubiquitin [cytoplasm] + PAS_chr3_0282_misf_G6 [cytoplasm] | several | - | - | -
PAS_chr3_0282_COPII_common_ERGLA_Sec12p_Sar1p_Sec23p_Sec24p_Erv29p COPII formation | PAS_chr3_0282_COP_coated [endoplasmic reticulum] => PAS_chr3_0282_COP_coated [cytoplasm] | several | - | - | -
PAS_chr3_0282_COPII_common_ERGLA_Ypt1p_Uso1p_bug1p_Bet3p_Bet5p_Trs20p_Trs23p_Trs31p_Trs33p COPII fusion | H2O [cytoplasm] + GTP [cytoplasm] + PAS_chr3_0282_COP_coated [cytoplasm] => H+ [cytoplasm] + Phosphate [cytoplasm] + GDP [cytoplasm] + PAS_chr3_0282 [Golgi] | several | - | - | -
PAS chr3 0282 mature LDSV Arf1p Sec3p Sec5p Sec6p Sec8p Sec10p Sec15p Exo70p Exo84p Sec4p Chc1p Clc1p | H2O [cytoplasm] + GTP [cytoplasm] + PAS_chr3_0282_mature [Golgi] => H+ [cytoplasm] + Phosphate [cytoplasm] + GDP [cytoplasm] + PAS_chr3_0282_folding [cell envelope] | several | - | - | -
UREAt_no_3_fwd_complex_formation | PAS_chr3_0282_folding [cell envelope] => UREAt_no_3_fwd_complex [cytoplasm] | several | - | - | -
PAS_chr3_0291_Post_translation_PSTB_sec_Get1_Get2_complex | PAS_chr3_0291_translocate_2 [cytoplasm] => PAS_chr3_0291 [endoplasmic reticulum] | several | - | - | -
PAS_chr3_0291_GPI_G6_Survaliancecplx formation of misfoled protein_Yos9p_Hrd1p_Hrd3p | 8 Ubiquitin_for_Transfer [cytoplasm] + PAS_chr3_0291_GPI_G6_misf_G5 [endoplasmic reticulum] => 8 Ubiquitin [cytoplasm] + PAS_chr3_0291_GPI_G6_misf_G6 [cytoplasm] | several | - | - | -
PAS_chr3_0291_GPI_G6_COPII_GPI_ERGLB_Sec13p_Sec31p_Sec16p_Sed4p_Sec5p_Sec17p COPII formation | PAS_chr3_0291_GPI_G6_GPI_G1_COP [endoplasmic reticulum] => PAS_chr3_0291_GPI_G6_GPI_G2_COP [cytoplasm] | several | - | - | -
PAS_chr3_0291_GPI_G6_COPII_GPI_ERGLB_Ypt1p_Uso1p_Bet3p_Bet5p_Trs20p_Trs23p_Trs31p_Trs33p_complex COPII fusion | H2O [cytoplasm] + GTP [cytoplasm] + PAS_chr3_0291_GPI_G6_GPI_G2_COP [cytoplasm] => H+ [cytoplasm] + Phosphate [cytoplasm] + GDP [cytoplasm] + PAS_chr3_0291_GPI_G6 [Golgi] | several | - | - | -
PAS chr3 0291 GPI G6 mature transportFromGolgiToOthercompartment | PAS_chr3_0291_GPI_G6_mature [Golgi] => PAS_chr3_0291_folding [mitochondrion] | several | - | - | -
Coq1_no_1_fwd_complex_formation | PAS_chr3_0291_folding [mitochondrion] => Coq1_no_1_fwd_complex [cytoplasm] | several | - | - | -
HBZOPT6m_no_1_fwd_complex_formation | PAS_chr3_0291_folding [mitochondrion] => HBZOPT6m_no_1_fwd_complex [cytoplasm] | several | - | - | -
Importing PAS_chr3_0295 into vm | PAS_chr3_0295_peptide [cytoplasm] => PAS_chr3_0295_peptide [vacuolar membrane] | several | - | - | -
export PAS_chr3_0295 subunit from vm | PAS_chr3_0295_subunit [vacuolar membrane] => PAS_chr3_0295_subunit [cytoplasm] | several | - | - | -
PAS_chr3_0305_Post_translation_PSTA_sec_BIP_NEFS_complex | 8 H2O [cytoplasm] + 8 ATP [cytoplasm] + PAS_chr3_0305_translocate_3 [cytoplasm] => 8 H+ [cytoplasm] + 8 Phosphate [cytoplasm] + 8 ADP [cytoplasm] + PAS_chr3_0305 [endoplasmic reticulum] | several | - | - | -
PAS_chr3_0305_Signal peptidase | H2O [cytoplasm] + PAS_chr3_0305_translocate_3 [cytoplasm] => PAS_chr3_0305 [endoplasmic reticulum] + PAS_chr3_0305_sp [endoplasmic reticulum] | several | - | - | -
PAS_chr3_0305_export sp to cytosol | PAS_chr3_0305_sp [endoplasmic reticulum] => PAS_chr3_0305_sp [cytoplasm] | several | - | - | -
PAS_chr3_0305_Survaliancecplx formation of misfoled protein_Yos9p_Hrd1p_Hrd3p | 8 Ubiquitin_for_Transfer [cytoplasm] + PAS_chr3_0305_misf_G5 [endoplasmic reticulum] => 8 Ubiquitin [cytoplasm] + PAS_chr3_0305_misf_G6 [cytoplasm] | several | - | - | -
PAS_chr3_0305_COPII_common_ERGLA_Sec12p_Sar1p_Sec23p_Sec24p_Erv29p COPII formation | PAS_chr3_0305_COP_coated [endoplasmic reticulum] => PAS_chr3_0305_COP_coated [cytoplasm] | several | - | - | -
PAS_chr3_0305_COPII_common_ERGLA_Ypt1p_Uso1p_Bet3p_Bet5p_Trs20p_Trs23p_Trs31p_Trs33p COPII fusion | H2O [cytoplasm] + GTP [cytoplasm] + PAS_chr3_0305_COP_coated [cytoplasm] => H+ [cytoplasm] + Phosphate [cytoplasm] + GDP [cytoplasm] + PAS_chr3_0305 [Golgi] | several | - | - | -
PAS chr3 0305 mature GLER COPI formation Arf1p Gea2p Rer1p Erd2p Cop1p Sec26p Sec27p Sec21p Ret2p Sec28p Ret3p | 2 H2O [cytoplasm] + 2 GTP [cytoplasm] + PAS_chr3_0305_mature [Golgi] => 2 H+ [cytoplasm] + 2 Phosphate [cytoplasm] + 2 GDP [cytoplasm] + PAS_chr3_0305_mature_COPI_G1 [cytoplasm] | several | - | - | -
PAS chr3 0305 mature GLER COPI uncoating and fission Rer1p Ret2p Cop1p Sec27p Sec21p Bet1p | PAS_chr3_0305_mature_COPI_G1 [cytoplasm] => PAS_chr3_0305_mature [endoplasmic reticulum] | several | - | - | -
PAS_chr3_0306_Post_translation_PSTA_sec_BIP_NEFS_complex | 15 H2O [cytoplasm] + 15 ATP [cytoplasm] + PAS_chr3_0306_translocate_3 [cytoplasm] => 15 H+ [cytoplasm] + 15 Phosphate [cytoplasm] + 15 ADP [cytoplasm] + PAS_chr3_0306 [endoplasmic reticulum] | several | - | - | -
PAS_chr3_0306_Signal peptidase | H2O [cytoplasm] + PAS_chr3_0306_translocate_3 [cytoplasm] => PAS_chr3_0306 [endoplasmic reticulum] + PAS_chr3_0306_sp [endoplasmic reticulum] | several | - | - | -
PAS_chr3_0306_export sp to cytosol | PAS_chr3_0306_sp [endoplasmic reticulum] => PAS_chr3_0306_sp [cytoplasm] | several | - | - | -
PAS_chr3_0306_GPI_G6_Survaliancecplx formation of misfoled protein_Yos9p_Hrd1p_Hrd3p | 8 Ubiquitin_for_Transfer [cytoplasm] + PAS_chr3_0306_GPI_G6_misf_G5 [endoplasmic reticulum] => 8 Ubiquitin [cytoplasm] + PAS_chr3_0306_GPI_G6_misf_G6 [cytoplasm] | several | - | - | -
PAS_chr3_0306_GPI_G6_COPII_GPI_ERGLB_Sec13p_Sec31p_Sec16p_Sed4p_Sec5p_Sec17p COPII formation | PAS_chr3_0306_GPI_G6_GPI_G1_COP [endoplasmic reticulum] => PAS_chr3_0306_GPI_G6_GPI_G2_COP [cytoplasm] | several | - | - | -
PAS_chr3_0306_GPI_G6_COPII_GPI_ERGLB_Ypt1p_Uso1p_Bet3p_Bet5p_Trs20p_Trs23p_Trs31p_Trs33p_complex COPII fusion | H2O [cytoplasm] + GTP [cytoplasm] + PAS_chr3_0306_GPI_G6_GPI_G2_COP [cytoplasm] => H+ [cytoplasm] + Phosphate [cytoplasm] + GDP [cytoplasm] + PAS_chr3_0306_GPI_G6 [Golgi] | several | - | - | -
PAS chr3 0306 GPI G6 mature HDSVI Arf1p Pep12p Swa2p Chc1p Clc1p Apl4p Apl2p Apm1p Aps1p | H2O [cytoplasm] + GTP [cytoplasm] + PAS_chr3_0306_GPI_G6_mature [Golgi] => H+ [cytoplasm] + Phosphate [cytoplasm] + GDP [cytoplasm] + PAS_chr3_0306_GPI_G6_mature [cell envelope] | several | - | - | -
PAS chr3 0306 GPI G6 mature HDSVII Vps1p Chc1p Clc1p | H2O [cytoplasm] + GTP [cytoplasm] + PAS_chr3_0306_GPI_G6_mature [cell envelope] => H+ [cytoplasm] + Phosphate [cytoplasm] + GDP [cytoplasm] + PAS_chr3_0306_folding [extracellular] | several | - | - | -
13GS_no_1_fwd_complex_formation | PAS_chr3_0306_folding [extracellular] => 13GS_no_1_fwd_complex [cytoplasm] | several | - | - | -
PAS_chr3_0317_Post_translation_PSTA_sec_BIP_NEFS_complex | 11 H2O [cytoplasm] + 11 ATP [cytoplasm] + PAS_chr3_0317_translocate_3 [cytoplasm] => 11 H+ [cytoplasm] + 11 Phosphate [cytoplasm] + 11 ADP [cytoplasm] + PAS_chr3_0317 [endoplasmic reticulum] | several | - | - | -
PAS_chr3_0317_Signal peptidase | H2O [cytoplasm] + PAS_chr3_0317_translocate_3 [cytoplasm] => PAS_chr3_0317 [endoplasmic reticulum] + PAS_chr3_0317_sp [endoplasmic reticulum] | several | - | - | -
PAS_chr3_0317_export sp to cytosol | PAS_chr3_0317_sp [endoplasmic reticulum] => PAS_chr3_0317_sp [cytoplasm] | several | - | - | -
PAS_chr3_0317_OG_M1_Survaliancecplx formation of misfoled protein_Yos9p_Hrd1p_Hrd3p | 8 Ubiquitin_for_Transfer [cytoplasm] + PAS_chr3_0317_OG_M1_misf_G5 [endoplasmic reticulum] => 8 Ubiquitin [cytoplasm] + PAS_chr3_0317_OG_M1_misf_G6 [cytoplasm] | several | - | - | -
PAS chr3 0317 OG M1 ERAD sec Dsk2p Rad23p Png1p Uba1p complex | PAS_chr3_0317_OG_M1_misf_G6 [cytoplasm] => 2 D-Mannose [endoplasmic reticulum] + PAS_chr3_0317_misfolding [cytoplasm] | several | - | - | -
PAS_chr3_0317_OG_M1_COPII_common_ERGLA_Sec12p_Sar1p_Sec23p_Sec24p_Erv29p COPII formation | PAS_chr3_0317_OG_M1_COP_coated [endoplasmic reticulum] => PAS_chr3_0317_OG_M1_COP_coated [cytoplasm] | several | - | - | -
PAS_chr3_0317_OG_M1_COPII_common_ERGLA_Ypt1p_Uso1p_Bet3p_Bet5p_Trs20p_Trs23p_Trs31p_Trs33p COPII fusion | H2O [cytoplasm] + GTP [cytoplasm] + PAS_chr3_0317_OG_M1_COP_coated [cytoplasm] => H+ [cytoplasm] + Phosphate [cytoplasm] + GDP [cytoplasm] + PAS_chr3_0317_OG_M1 [Golgi] | several | - | - | -
PAS chr3 0317 OG M1 GOG G1 mature GLER COPI formation Arf1p Gea2p Rer1p Erd2p Cop1p Sec26p Sec27p Sec21p Ret2p Sec28p Ret3p | 2 H2O [cytoplasm] + 2 GTP [cytoplasm] + PAS_chr3_0317_OG_M1_GOG_G1_mature [Golgi] => 2 H+ [cytoplasm] + 2 Phosphate [cytoplasm] + 2 GDP [cytoplasm] + PAS_chr3_0317_OG_M1_GOG_G1_mature_COPI_G1 [cytoplasm] | several | - | - | -
PAS chr3 0317 OG M1 GOG G1 mature GLER COPI uncoating and fission Rer1p Ret2p Cop1p Sec27p Sec21p Bet1p | PAS_chr3_0317_OG_M1_GOG_G1_mature_COPI_G1 [cytoplasm] => PAS_chr3_0317_mature [endoplasmic reticulum] | several | - | - | -
PAS_chr3_0357 Signal peptidase | H2O [cytoplasm] + PAS_chr3_0357_translocate_3 [cytoplasm] => PAS_chr3_0357 [endoplasmic reticulum] + PAS_chr3_0357_sp [endoplasmic reticulum] | several | - | - | -
PAS_chr3_0357_export sp to cytosol | PAS_chr3_0357_sp [endoplasmic reticulum] => PAS_chr3_0357_sp [cytoplasm] | several | - | - | -
PAS_chr3_0357_M9_Survaliancecplx formation of misfoled protein_Yos9p_Hrd1p_Hrd3p | 8 Ubiquitin_for_Transfer [cytoplasm] + PAS_chr3_0357_M9_misf_G5 [endoplasmic reticulum] => 8 Ubiquitin [cytoplasm] + PAS_chr3_0357_M9_misf_G6 [cytoplasm] | several | - | - | -
PAS chr3 0357 M9 ERAD sec Dsk2p Rad23p Png1p Uba1p complex | PAS_chr3_0357_M9_misf_G6 [cytoplasm] => 4 N-Acetyl-D-glucosamine 1-phosphate [cytoplasm] + 14 D-Mannose [endoplasmic reticulum] + PAS_chr3_0357_misfolding [cytoplasm] | several | - | - | -
PAS_chr3_0357_M8_COPII_common_ERGLA_Sec12p_Sar1p_Sec23p_Sec24p_Erv29p COPII formation | PAS_chr3_0357_M8_COP_coated [endoplasmic reticulum] => PAS_chr3_0357_M8_COP_coated [cytoplasm] | several | - | - | -
PAS_chr3_0357_M8_COPII_common_ERGLA_Ypt1p_Uso1p_bug1p_Bet3p_Bet5p_Trs20p_Trs23p_Trs31p_Trs33p COPII fusion | H2O [cytoplasm] + GTP [cytoplasm] + PAS_chr3_0357_M8_COP_coated [cytoplasm] => H+ [cytoplasm] + Phosphate [cytoplasm] + GDP [cytoplasm] + PAS_chr3_0357_M8 [Golgi] | several | - | - | -
PAS chr3 0357 M8 GNG G4 mature transportFromGolgiToOthercompartment | PAS_chr3_0357_M8_GNG_G4_mature [Golgi] => PAS_chr3_0357_folding [Golgi membrane] | several | - | - | -
GLCCERS16d4_no_1_fwd_complex_formation | PAS_chr3_0357_folding [Golgi membrane] => GLCCERS16d4_no_1_fwd_complex [cytoplasm] | several | - | - | -
GLCCERS16d8_no_1_fwd_complex_formation | PAS_chr3_0357_folding [Golgi membrane] => GLCCERS16d8_no_1_fwd_complex [cytoplasm] | several | - | - | -
GLCCERS16m9_no_1_fwd_complex_formation | PAS_chr3_0357_folding [Golgi membrane] => GLCCERS16m9_no_1_fwd_complex [cytoplasm] | several | - | - | -
GLCCERS18_no_1_fwd_complex_formation | PAS_chr3_0357_folding [Golgi membrane] => GLCCERS18_no_1_fwd_complex [cytoplasm] | several | - | - | -
GLCCERS18d4_no_1_fwd_complex_formation | PAS_chr3_0357_folding [Golgi membrane] => GLCCERS18d4_no_1_fwd_complex [cytoplasm] | several | - | - | -
GLCCERS18d8_no_1_fwd_complex_formation | PAS_chr3_0357_folding [Golgi membrane] => GLCCERS18d8_no_1_fwd_complex [cytoplasm] | several | - | - | -
GLCCERS18m9_no_1_fwd_complex_formation | PAS_chr3_0357_folding [Golgi membrane] => GLCCERS18m9_no_1_fwd_complex [cytoplasm] | several | - | - | -
Importing PAS_chr3_0365 into m | PAS_chr3_0365_peptide [cytoplasm] => PAS_chr3_0365_peptide [mitochondrion] | several | - | - | -
export PAS_chr3_0365 subunit from m | PAS_chr3_0365_subunit [mitochondrion] => PAS_chr3_0365_subunit [cytoplasm] | several | - | - | -
PAS_chr3_0368_Post_translation_PSTA_sec_BIP_NEFS_complex | 30 H2O [cytoplasm] + 30 ATP [cytoplasm] + PAS_chr3_0368_translocate_3 [cytoplasm] => 30 H+ [cytoplasm] + 30 Phosphate [cytoplasm] + 30 ADP [cytoplasm] + PAS_chr3_0368 [endoplasmic reticulum] | several | - | - | -
PAS_chr3_0368_Signal peptidase | H2O [cytoplasm] + PAS_chr3_0368_translocate_3 [cytoplasm] => PAS_chr3_0368 [endoplasmic reticulum] + PAS_chr3_0368_sp [endoplasmic reticulum] | several | - | - | -
PAS_chr3_0368_export sp to cytosol | PAS_chr3_0368_sp [endoplasmic reticulum] => PAS_chr3_0368_sp [cytoplasm] | several | - | - | -
PAS chr3 0368 OG M1 M9 ERADM sec Sbh1p Sss1p Ssh1p Cdc48p Ubx2p Ufd1p Npl4p complex | 8 Ubiquitin_for_Transfer [cytoplasm] + PAS_chr3_0368_OG_M1_M9_misf_G5 [endoplasmic reticulum] => 8 Ubiquitin [cytoplasm] + PAS_chr3_0368_OG_M1_M9_misf_G6 [cytoplasm] | several | - | - | -
PAS chr3 0368 OG M1 M9 ERAD sec Dsk2p Rad23p Png1p Uba1p complex | PAS_chr3_0368_OG_M1_M9_misf_G6 [cytoplasm] => 4 N-Acetyl-D-glucosamine 1-phosphate [cytoplasm] + 15 D-Mannose [endoplasmic reticulum] + PAS_chr3_0368_misfolding [cytoplasm] | several | - | - | -
PAS_chr3_0368_OG_M1_M8_COPII_common_ERGLA_Sec12p_Sar1p_Sec23p_Sec24p_Erv29p COPII formation | PAS_chr3_0368_OG_M1_M8_COP_coated [endoplasmic reticulum] => PAS_chr3_0368_OG_M1_M8_COP_coated [cytoplasm] | several | - | - | -
PAS_chr3_0368_OG_M1_M8_COPII_common_ERGLA_Ypt1p_Uso1p_bug1p_Bet3p_Bet5p_Trs20p_Trs23p_Trs31p_Trs33p COPII fusion | H2O [cytoplasm] + GTP [cytoplasm] + PAS_chr3_0368_OG_M1_M8_COP_coated [cytoplasm] => H+ [cytoplasm] + Phosphate [cytoplasm] + GDP [cytoplasm] + PAS_chr3_0368_OG_M1_M8 [Golgi] | several | - | - | -
PAS chr3 0368 OG M1 M8 GNG G4 GOG G1 mature GLER COPI formation Arf1p Gea2p Rer1p Erd2p Cop1p Sec26p Sec27p Sec21p Ret2p Sec28p Ret3p | 2 H2O [cytoplasm] + 2 GTP [cytoplasm] + PAS_chr3_0368_OG_M1_M8_GNG_G4_GOG_G1_mature [Golgi] => 2 H+ [cytoplasm] + 2 Phosphate [cytoplasm] + 2 GDP [cytoplasm] + PAS_chr3_0368_OG_M1_M8_GNG_G4_GOG_G1_mature_COPI_G1 [cytoplasm] | several | - | - | -
PAS chr3 0368 OG M1 M8 GNG G4 GOG G1 mature GLER COPI uncoating and fission Rer1p Ret2p Cop1p Sec27p Sec21p Bet1p | PAS_chr3_0368_OG_M1_M8_GNG_G4_GOG_G1_mature_COPI_G1 [cytoplasm] => PAS_chr3_0368_mature [endoplasmic reticulum] | several | - | - | -
PAS_chr3_0368_OG_M1_M8_GNG_G4_GOG_G1_mature_GLER3_final demand | PAS_chr3_0368_mature [endoplasmic reticulum] => PAS_chr3_0368_folding [endoplasmic reticulum membrane] | several | - | - | -
NTP1er_no_3_fwd_complex_formation | PAS_chr3_0368_folding [endoplasmic reticulum membrane] => NTP1er_no_3_fwd_complex [cytoplasm] | several | - | - | -
PAS_chr3_0369_Post_translation_PSTA_sec_BIP_NEFS_complex | 13 H2O [cytoplasm] + 13 ATP [cytoplasm] + PAS_chr3_0369_translocate_3 [cytoplasm] => 13 H+ [cytoplasm] + 13 Phosphate [cytoplasm] + 13 ADP [cytoplasm] + PAS_chr3_0369 [endoplasmic reticulum] | several | - | - | -
PAS_chr3_0369_Signal peptidase | H2O [cytoplasm] + PAS_chr3_0369_translocate_3 [cytoplasm] => PAS_chr3_0369 [endoplasmic reticulum] + PAS_chr3_0369_sp [endoplasmic reticulum] | several | - | - | -
PAS_chr3_0369_export sp to cytosol | PAS_chr3_0369_sp [endoplasmic reticulum] => PAS_chr3_0369_sp [cytoplasm] | several | - | - | -
PAS chr3 0369 GPI G6 ERADM sec Sbh1p Sss1p Ssh1p Cdc48p Ubx2p Ufd1p Npl4p complex | 8 Ubiquitin_for_Transfer [cytoplasm] + PAS_chr3_0369_GPI_G6_misf_G5 [endoplasmic reticulum] => 8 Ubiquitin [cytoplasm] + PAS_chr3_0369_GPI_G6_misf_G6 [cytoplasm] | several | - | - | -
PAS_chr3_0369_GPI_G6_COPII_GPI_ERGLB_Sec13p_Sec31p_Sec16p_Sed4p_Sec5p_Sec17p COPII formation | PAS_chr3_0369_GPI_G6_GPI_G1_COP [endoplasmic reticulum] => PAS_chr3_0369_GPI_G6_GPI_G2_COP [cytoplasm] | several | - | - | -
PAS_chr3_0369_GPI_G6_COPII_GPI_ERGLB_Ypt1p_Uso1p_Bet3p_Bet5p_Trs20p_Trs23p_Trs31p_Trs33p_complex COPII fusion | H2O [cytoplasm] + GTP [cytoplasm] + PAS_chr3_0369_GPI_G6_GPI_G2_COP [cytoplasm] => H+ [cytoplasm] + Phosphate [cytoplasm] + GDP [cytoplasm] + PAS_chr3_0369_GPI_G6 [Golgi] | several | - | - | -
PAS chr3 0369 GPI G6 mature GLER COPI formation Arf1p Gea2p Rer1p Erd2p Cop1p Sec26p Sec27p Sec21p Ret2p Sec28p Ret3p | 2 H2O [cytoplasm] + 2 GTP [cytoplasm] + PAS_chr3_0369_GPI_G6_mature [Golgi] => 2 H+ [cytoplasm] + 2 Phosphate [cytoplasm] + 2 GDP [cytoplasm] + PAS_chr3_0369_GPI_G6_mature_COPI_G1 [cytoplasm] | several | - | - | -
PAS chr3 0369 GPI G6 mature GLER COPI uncoating and fission Rer1p Ret2p Cop1p Sec27p Sec21p Bet1p | PAS_chr3_0369_GPI_G6_mature_COPI_G1 [cytoplasm] => PAS_chr3_0369_mature [endoplasmic reticulum] | several | - | - | -
PAS_chr3_0369_GPI_G6_mature_GLER3_final demand | PAS_chr3_0369_mature [endoplasmic reticulum] => PAS_chr3_0369_folding [endoplasmic reticulum membrane] | several | - | - | -
GPIAT_no_1_fwd_complex_formation | PAS_chr3_0369_folding [endoplasmic reticulum membrane] => GPIAT_no_1_fwd_complex [cytoplasm] | several | - | - | -
GPIAT_no_1_rvs_complex_formation | PAS_chr3_0369_folding [endoplasmic reticulum membrane] => GPIAT_no_1_rvs_complex [cytoplasm] | several | - | - | -
PAS_chr3_0371_Post_translation_PSTA_sec_BIP_NEFS_complex | 10 H2O [cytoplasm] + 10 ATP [cytoplasm] + PAS_chr3_0371_translocate_3 [cytoplasm] => 10 H+ [cytoplasm] + 10 Phosphate [cytoplasm] + 10 ADP [cytoplasm] + PAS_chr3_0371 [endoplasmic reticulum] | several | - | - | -
PAS_chr3_0371_Signal peptidase | H2O [cytoplasm] + PAS_chr3_0371_translocate_3 [cytoplasm] => PAS_chr3_0371 [endoplasmic reticulum] + PAS_chr3_0371_sp [endoplasmic reticulum] | several | - | - | -
PAS_chr3_0371_export sp to cytosol | PAS_chr3_0371_sp [endoplasmic reticulum] => PAS_chr3_0371_sp [cytoplasm] | several | - | - | -
PAS_chr3_0371_M9_Survaliancecplx formation of misfoled protein_Yos9p_Hrd1p_Hrd3p | 8 Ubiquitin_for_Transfer [cytoplasm] + PAS_chr3_0371_M9_misf_G5 [endoplasmic reticulum] => 8 Ubiquitin [cytoplasm] + PAS_chr3_0371_M9_misf_G6 [cytoplasm] | several | - | - | -
PAS chr3 0371 M9 ERAD sec Dsk2p Rad23p Png1p Uba1p complex | PAS_chr3_0371_M9_misf_G6 [cytoplasm] => 2 N-Acetyl-D-glucosamine 1-phosphate [cytoplasm] + 7 D-Mannose [endoplasmic reticulum] + PAS_chr3_0371_misfolding [cytoplasm] | several | - | - | -
PAS_chr3_0371_M8_COPII_common_ERGLA_Sec12p_Sar1p_Sec23p_Sec24p_Erv29p COPII formation | PAS_chr3_0371_M8_COP_coated [endoplasmic reticulum] => PAS_chr3_0371_M8_COP_coated [cytoplasm] | several | - | - | -
PAS_chr3_0371_M8_COPII_common_ERGLA_Ypt1p_Uso1p_Bet3p_Bet5p_Trs20p_Trs23p_Trs31p_Trs33p COPII fusion | H2O [cytoplasm] + GTP [cytoplasm] + PAS_chr3_0371_M8_COP_coated [cytoplasm] => H+ [cytoplasm] + Phosphate [cytoplasm] + GDP [cytoplasm] + PAS_chr3_0371_M8 [Golgi] | several | - | - | -
PAS chr3 0371 M8 GNG G4 mature GLER COPI formation Arf1p Gea2p Rer1p Erd2p Cop1p Sec26p Sec27p Sec21p Ret2p Sec28p Ret3p | 2 H2O [cytoplasm] + 2 GTP [cytoplasm] + PAS_chr3_0371_M8_GNG_G4_mature [Golgi] => 2 H+ [cytoplasm] + 2 Phosphate [cytoplasm] + 2 GDP [cytoplasm] + PAS_chr3_0371_M8_GNG_G4_mature_COPI_G1 [cytoplasm] | several | - | - | -
PAS chr3 0371 M8 GNG G4 mature GLER COPI uncoating and fission Rer1p Ret2p Cop1p Sec27p Sec21p Bet1p | PAS_chr3_0371_M8_GNG_G4_mature_COPI_G1 [cytoplasm] => PAS_chr3_0371_mature [endoplasmic reticulum] | several | - | - | -
PAS_chr3_0386_Post_translation_PSTA_sec_BIP_NEFS_complex | 10 H2O [cytoplasm] + 10 ATP [cytoplasm] + PAS_chr3_0386_translocate_3 [cytoplasm] => 10 H+ [cytoplasm] + 10 Phosphate [cytoplasm] + 10 ADP [cytoplasm] + PAS_chr3_0386 [endoplasmic reticulum] | several | - | - | -
PAS_chr3_0386_Signal peptidase | H2O [cytoplasm] + PAS_chr3_0386_translocate_3 [cytoplasm] => PAS_chr3_0386 [endoplasmic reticulum] + PAS_chr3_0386_sp [endoplasmic reticulum] | several | - | - | -
PAS_chr3_0386_export sp to cytosol | PAS_chr3_0386_sp [endoplasmic reticulum] => PAS_chr3_0386_sp [cytoplasm] | several | - | - | -
PAS_chr3_0386_ERADM_sec_Sbh1p_Sss1p_Ssh1p_Cdc48p_Ubx2p_Ufd1p_Npl4p_complex | 8 Ubiquitin_for_Transfer [cytoplasm] + PAS_chr3_0386_misf_G5 [endoplasmic reticulum] => 8 Ubiquitin [cytoplasm] + PAS_chr3_0386_misf_G6 [cytoplasm] | several | - | - | -
PAS_chr3_0386_COPII_common_ERGLA_Sec12p_Sar1p_Sec23p_Sec24p_Erv29p COPII formation | PAS_chr3_0386_COP_coated [endoplasmic reticulum] => PAS_chr3_0386_COP_coated [cytoplasm] | several | - | - | -
PAS_chr3_0386_COPII_common_ERGLA_Ypt1p_Uso1p_bug1p_Bet3p_Bet5p_Trs20p_Trs23p_Trs31p_Trs33p COPII fusion | H2O [cytoplasm] + GTP [cytoplasm] + PAS_chr3_0386_COP_coated [cytoplasm] => H+ [cytoplasm] + Phosphate [cytoplasm] + GDP [cytoplasm] + PAS_chr3_0386 [Golgi] | several | - | - | -
PAS chr3 0386 mature GLER COPI formation Arf1p Gea2p Rer1p Erd2p Cop1p Sec26p Sec27p Sec21p Ret2p Sec28p Ret3p | 2 H2O [cytoplasm] + 2 GTP [cytoplasm] + PAS_chr3_0386_mature [Golgi] => 2 H+ [cytoplasm] + 2 Phosphate [cytoplasm] + 2 GDP [cytoplasm] + PAS_chr3_0386_mature_COPI_G1 [cytoplasm] | several | - | - | -
PAS chr3 0386 mature GLER COPI uncoating and fission Rer1p Ret2p Cop1p Sec27p Sec21p Bet1p | PAS_chr3_0386_mature_COPI_G1 [cytoplasm] => PAS_chr3_0386_mature [endoplasmic reticulum] | several | - | - | -
PAS_chr3_0386_mature_GLER3_final demand | PAS_chr3_0386_mature [endoplasmic reticulum] => PAS_chr3_0386_folding [endoplasmic reticulum membrane] | several | - | - | -
BMTer_no_5_fwd_complex_formation | PAS_chr3_0386_folding [endoplasmic reticulum membrane] => BMTer_no_5_fwd_complex [cytoplasm] | several | - | - | -
GPIMTer_no_5_fwd_complex_formation | PAS_chr3_0386_folding [endoplasmic reticulum membrane] => GPIMTer_no_5_fwd_complex [cytoplasm] | several | - | - | -
H5MTer_no_5_fwd_complex_formation | PAS_chr3_0386_folding [endoplasmic reticulum membrane] => H5MTer_no_5_fwd_complex [cytoplasm] | several | - | - | -
H6MTer_no_5_fwd_complex_formation | PAS_chr3_0386_folding [endoplasmic reticulum membrane] => H6MTer_no_5_fwd_complex [cytoplasm] | several | - | - | -
H6MTer_no_5_rvs_complex_formation | PAS_chr3_0386_folding [endoplasmic reticulum membrane] => H6MTer_no_5_rvs_complex [cytoplasm] | several | - | - | -
Importing PAS_chr3_0402 into m | PAS_chr3_0402_peptide [cytoplasm] => PAS_chr3_0402_peptide [mitochondrion] | several | - | - | -
export PAS_chr3_0402 subunit from m | PAS_chr3_0402_subunit [mitochondrion] => PAS_chr3_0402_subunit [cytoplasm] | several | - | - | -
Importing PAS_chr3_0408 into m | PAS_chr3_0408_peptide [cytoplasm] => PAS_chr3_0408_peptide [mitochondrion] | several | - | - | -
export PAS_chr3_0408 subunit from m | PAS_chr3_0408_subunit [mitochondrion] => PAS_chr3_0408_subunit [cytoplasm] | several | - | - | -
PAS_chr3_0409_Post_translation_PSTA_sec_BIP_NEFS_complex | 22 H2O [cytoplasm] + 22 ATP [cytoplasm] + PAS_chr3_0409_translocate_3 [cytoplasm] => 22 H+ [cytoplasm] + 22 Phosphate [cytoplasm] + 22 ADP [cytoplasm] + PAS_chr3_0409 [endoplasmic reticulum] | several | - | - | -
PAS_chr3_0409_Signal peptidase | H2O [cytoplasm] + PAS_chr3_0409_translocate_3 [cytoplasm] => PAS_chr3_0409 [endoplasmic reticulum] + PAS_chr3_0409_sp [endoplasmic reticulum] | several | - | - | -
PAS_chr3_0409_export sp to cytosol | PAS_chr3_0409_sp [endoplasmic reticulum] => PAS_chr3_0409_sp [cytoplasm] | several | - | - | -
PAS_chr3_0409_OG_M1_Survaliancecplx formation of misfoled protein_Yos9p_Hrd1p_Hrd3p | 8 Ubiquitin_for_Transfer [cytoplasm] + PAS_chr3_0409_OG_M1_misf_G5 [endoplasmic reticulum] => 8 Ubiquitin [cytoplasm] + PAS_chr3_0409_OG_M1_misf_G6 [cytoplasm] | several | - | - | -
PAS chr3 0409 OG M1 ERAD sec Dsk2p Rad23p Png1p Uba1p complex | PAS_chr3_0409_OG_M1_misf_G6 [cytoplasm] => 2 D-Mannose [endoplasmic reticulum] + PAS_chr3_0409_misfolding [cytoplasm] | several | - | - | -
PAS_chr3_0409_OG_M1_COPII_common_ERGLA_Sec12p_Sar1p_Sec23p_Sec24p_Erv29p COPII formation | PAS_chr3_0409_OG_M1_COP_coated [endoplasmic reticulum] => PAS_chr3_0409_OG_M1_COP_coated [cytoplasm] | several | - | - | -
PAS_chr3_0409_OG_M1_COPII_common_ERGLA_Ypt1p_Uso1p_bug1p_Bet3p_Bet5p_Trs20p_Trs23p_Trs31p_Trs33p COPII fusion | H2O [cytoplasm] + GTP [cytoplasm] + PAS_chr3_0409_OG_M1_COP_coated [cytoplasm] => H+ [cytoplasm] + Phosphate [cytoplasm] + GDP [cytoplasm] + PAS_chr3_0409_OG_M1 [Golgi] | several | - | - | -
PAS chr3 0409 OG M1 GOG G1 mature LDSV Arf1p Sec3p Sec5p Sec6p Sec8p Sec10p Sec15p Exo70p Exo84p Sec4p Chc1p Clc1p | H2O [cytoplasm] + GTP [cytoplasm] + PAS_chr3_0409_OG_M1_GOG_G1_mature [Golgi] => H+ [cytoplasm] + Phosphate [cytoplasm] + GDP [cytoplasm] + PAS_chr3_0409_folding [cell envelope] | several | - | - | -
NAt3_1_no_1_fwd_complex_formation | PAS_chr3_0409_folding [cell envelope] => NAt3_1_no_1_fwd_complex [cytoplasm] | several | - | - | -
NAt3_1_no_1_rvs_complex_formation | PAS_chr3_0409_folding [cell envelope] => NAt3_1_no_1_rvs_complex [cytoplasm] | several | - | - | -
Importing PAS_chr3_0424 into m | PAS_chr3_0424_peptide [cytoplasm] => PAS_chr3_0424_peptide [mitochondrion] | several | - | - | -
export PAS_chr3_0424 subunit from m | PAS_chr3_0424_subunit [mitochondrion] => PAS_chr3_0424_subunit [cytoplasm] | several | - | - | -
PAS_chr3_0425_Post_translation_PSTA_sec_BIP_NEFS_complex | 9 H2O [cytoplasm] + 9 ATP [cytoplasm] + PAS_chr3_0425_translocate_3 [cytoplasm] => 9 H+ [cytoplasm] + 9 Phosphate [cytoplasm] + 9 ADP [cytoplasm] + PAS_chr3_0425 [endoplasmic reticulum] | several | - | - | -
PAS_chr3_0425_Signal peptidase | H2O [cytoplasm] + PAS_chr3_0425_translocate_3 [cytoplasm] => PAS_chr3_0425 [endoplasmic reticulum] + PAS_chr3_0425_sp [endoplasmic reticulum] | several | - | - | -
PAS_chr3_0425_export sp to cytosol | PAS_chr3_0425_sp [endoplasmic reticulum] => PAS_chr3_0425_sp [cytoplasm] | several | - | - | -
PAS chr3 0425 M9 ERADM sec Sbh1p Sss1p Ssh1p Cdc48p Ubx2p Ufd1p Npl4p complex | 8 Ubiquitin_for_Transfer [cytoplasm] + PAS_chr3_0425_M9_misf_G5 [endoplasmic reticulum] => 8 Ubiquitin [cytoplasm] + PAS_chr3_0425_M9_misf_G6 [cytoplasm] | several | - | - | -
PAS chr3 0425 M9 ERAD sec Dsk2p Rad23p Png1p Uba1p complex | PAS_chr3_0425_M9_misf_G6 [cytoplasm] => 6 N-Acetyl-D-glucosamine 1-phosphate [cytoplasm] + 21 D-Mannose [endoplasmic reticulum] + PAS_chr3_0425_misfolding [cytoplasm] | several | - | - | -
PAS_chr3_0425_M8_COPII_common_ERGLA_Sec12p_Sar1p_Sec23p_Sec24p_Erv29p COPII formation | PAS_chr3_0425_M8_COP_coated [endoplasmic reticulum] => PAS_chr3_0425_M8_COP_coated [cytoplasm] | several | - | - | -
PAS_chr3_0425_M8_COPII_common_ERGLA_Ypt1p_Uso1p_bug1p_Bet3p_Bet5p_Trs20p_Trs23p_Trs31p_Trs33p COPII fusion | H2O [cytoplasm] + GTP [cytoplasm] + PAS_chr3_0425_M8_COP_coated [cytoplasm] => H+ [cytoplasm] + Phosphate [cytoplasm] + GDP [cytoplasm] + PAS_chr3_0425_M8 [Golgi] | several | - | - | -
PAS chr3 0425 M8 GNG G4 mature GLER COPI formation Arf1p Gea2p Rer1p Erd2p Cop1p Sec26p Sec27p Sec21p Ret2p Sec28p Ret3p | 2 H2O [cytoplasm] + 2 GTP [cytoplasm] + PAS_chr3_0425_M8_GNG_G4_mature [Golgi] => 2 H+ [cytoplasm] + 2 Phosphate [cytoplasm] + 2 GDP [cytoplasm] + PAS_chr3_0425_M8_GNG_G4_mature_COPI_G1 [cytoplasm] | several | - | - | -
PAS chr3 0425 M8 GNG G4 mature GLER COPI uncoating and fission Rer1p Ret2p Cop1p Sec27p Sec21p Bet1p | PAS_chr3_0425_M8_GNG_G4_mature_COPI_G1 [cytoplasm] => PAS_chr3_0425_mature [endoplasmic reticulum] | several | - | - | -
PAS_chr3_0425_M8_GNG_G4_mature_GLER3_final demand | PAS_chr3_0425_mature [endoplasmic reticulum] => PAS_chr3_0425_folding [endoplasmic reticulum membrane] | several | - | - | -
CERH124_no_1_fwd_complex_formation | PAS_chr3_0425_folding [endoplasmic reticulum membrane] => CERH124_no_1_fwd_complex [cytoplasm] | several | - | - | -
CERH126_no_1_fwd_complex_formation | PAS_chr3_0425_folding [endoplasmic reticulum membrane] => CERH126_no_1_fwd_complex [cytoplasm] | several | - | - | -
PSPHS_no_1_fwd_complex_formation | PAS_chr3_0425_folding [endoplasmic reticulum membrane] => PSPHS_no_1_fwd_complex [cytoplasm] | several | - | - | -
PAS_chr3_0428_Post_translation_PSTA_sec_BIP_NEFS_complex | 2 H2O [cytoplasm] + 2 ATP [cytoplasm] + PAS_chr3_0428_translocate_3 [cytoplasm] => 2 H+ [cytoplasm] + 2 Phosphate [cytoplasm] + 2 ADP [cytoplasm] + PAS_chr3_0428 [endoplasmic reticulum] | several | - | - | -
PAS_chr3_0428_Signal peptidase | H2O [cytoplasm] + PAS_chr3_0428_translocate_3 [cytoplasm] => PAS_chr3_0428 [endoplasmic reticulum] + PAS_chr3_0428_sp [endoplasmic reticulum] | several | - | - | -
PAS_chr3_0428_export sp to cytosol | PAS_chr3_0428_sp [endoplasmic reticulum] => PAS_chr3_0428_sp [cytoplasm] | several | - | - | -
PAS_chr3_0428_DSB_Survaliancecplx formation of misfoled protein_Yos9p_Hrd1p_Hrd3p | 8 Ubiquitin_for_Transfer [cytoplasm] + PAS_chr3_0428_DSB_misf_G5 [endoplasmic reticulum] => 8 Ubiquitin [cytoplasm] + PAS_chr3_0428_DSB_misf_G6 [cytoplasm] | several | - | - | -
PAS_chr3_0428_DSB_COPII_common_ERGLA_Sec12p_Sar1p_Sec23p_Sec24p_Erv29p COPII formation | PAS_chr3_0428_DSB_COP_coated [endoplasmic reticulum] => PAS_chr3_0428_DSB_COP_coated [cytoplasm] | several | - | - | -
PAS_chr3_0428_DSB_COPII_common_ERGLA_Ypt1p_Uso1p_Bet3p_Bet5p_Trs20p_Trs23p_Trs31p_Trs33p COPII fusion | H2O [cytoplasm] + GTP [cytoplasm] + PAS_chr3_0428_DSB_COP_coated [cytoplasm] => H+ [cytoplasm] + Phosphate [cytoplasm] + GDP [cytoplasm] + PAS_chr3_0428_DSB [Golgi] | several | - | - | -
PAS chr3 0428 DSB mature transportFromGolgiToOthercompartment | PAS_chr3_0428_DSB_mature [Golgi] => PAS_chr3_0428_folding [mitochondrion] | several | - | - | -
Importing PAS_chr3_0429 into m | PAS_chr3_0429_peptide [cytoplasm] => PAS_chr3_0429_peptide [mitochondrion] | several | - | - | -
export PAS_chr3_0429 subunit from m | PAS_chr3_0429_subunit [mitochondrion] => PAS_chr3_0429_subunit [cytoplasm] | several | - | - | -
Importing PAS_chr3_0434 into m | PAS_chr3_0434_peptide [cytoplasm] => PAS_chr3_0434_peptide [mitochondrion] | several | - | - | -
export PAS_chr3_0434 subunit from m | PAS_chr3_0434_subunit [mitochondrion] => PAS_chr3_0434_subunit [cytoplasm] | several | - | - | -
PAS_chr3_0440_Post_translation_PSTA_sec_BIP_NEFS_complex | 14 H2O [cytoplasm] + 14 ATP [cytoplasm] + PAS_chr3_0440_translocate_3 [cytoplasm] => 14 H+ [cytoplasm] + 14 Phosphate [cytoplasm] + 14 ADP [cytoplasm] + PAS_chr3_0440 [endoplasmic reticulum] | several | - | - | -
PAS_chr3_0440_Signal peptidase | H2O [cytoplasm] + PAS_chr3_0440_translocate_3 [cytoplasm] => PAS_chr3_0440 [endoplasmic reticulum] + PAS_chr3_0440_sp [endoplasmic reticulum] | several | - | - | -
PAS_chr3_0440_export sp to cytosol | PAS_chr3_0440_sp [endoplasmic reticulum] => PAS_chr3_0440_sp [cytoplasm] | several | - | - | -
PAS_chr3_0440_M9_Survaliancecplx formation of misfoled protein_Yos9p_Hrd1p_Hrd3p | 8 Ubiquitin_for_Transfer [cytoplasm] + PAS_chr3_0440_M9_misf_G5 [endoplasmic reticulum] => 8 Ubiquitin [cytoplasm] + PAS_chr3_0440_M9_misf_G6 [cytoplasm] | several | - | - | -
PAS chr3 0440 M9 ERAD sec Dsk2p Rad23p Png1p Uba1p complex | PAS_chr3_0440_M9_misf_G6 [cytoplasm] => 4 N-Acetyl-D-glucosamine 1-phosphate [cytoplasm] + 14 D-Mannose [endoplasmic reticulum] + PAS_chr3_0440_misfolding [cytoplasm] | several | - | - | -
PAS_chr3_0440_M8_COPII_common_ERGLA_Sec12p_Sar1p_Sec23p_Sec24p_Erv29p COPII formation | PAS_chr3_0440_M8_COP_coated [endoplasmic reticulum] => PAS_chr3_0440_M8_COP_coated [cytoplasm] | several | - | - | -
PAS_chr3_0440_M8_COPII_common_ERGLA_Ypt1p_Uso1p_bug1p_Bet3p_Bet5p_Trs20p_Trs23p_Trs31p_Trs33p COPII fusion | H2O [cytoplasm] + GTP [cytoplasm] + PAS_chr3_0440_M8_COP_coated [cytoplasm] => H+ [cytoplasm] + Phosphate [cytoplasm] + GDP [cytoplasm] + PAS_chr3_0440_M8 [Golgi] | several | - | - | -
PAS chr3 0440 M8 GNG G4 mature LDSV Arf1p Sec3p Sec5p Sec6p Sec8p Sec10p Sec15p Exo70p Exo84p Sec4p Chc1p Clc1p | H2O [cytoplasm] + GTP [cytoplasm] + PAS_chr3_0440_M8_GNG_G4_mature [Golgi] => H+ [cytoplasm] + Phosphate [cytoplasm] + GDP [cytoplasm] + PAS_chr3_0440_folding [cell envelope] | several | - | - | -
L_LACt2r_no_1_fwd_complex_formation | PAS_chr3_0440_folding [cell envelope] => L_LACt2r_no_1_fwd_complex [cytoplasm] | several | - | - | -
PYRt2_no_1_fwd_complex_formation | PAS_chr3_0440_folding [cell envelope] => PYRt2_no_1_fwd_complex [cytoplasm] | several | - | - | -
D_LACt_no_1_fwd_complex_formation | PAS_chr3_0440_folding [cell envelope] => D_LACt_no_1_fwd_complex [cytoplasm] | several | - | - | -
D_LACt_no_1_rvs_complex_formation | PAS_chr3_0440_folding [cell envelope] => D_LACt_no_1_rvs_complex [cytoplasm] | several | - | - | -
L_LACt_no_1_fwd_complex_formation | PAS_chr3_0440_folding [cell envelope] => L_LACt_no_1_fwd_complex [cytoplasm] | several | - | - | -
L_LACt_no_1_rvs_complex_formation | PAS_chr3_0440_folding [cell envelope] => L_LACt_no_1_rvs_complex [cytoplasm] | several | - | - | -
D_LACt2_no_1_fwd_complex_formation | PAS_chr3_0440_folding [cell envelope] => D_LACt2_no_1_fwd_complex [cytoplasm] | several | - | - | -
PYRt_no_1_fwd_complex_formation | PAS_chr3_0440_folding [cell envelope] => PYRt_no_1_fwd_complex [cytoplasm] | several | - | - | -
PAS_chr3_0454_Post_translation_PSTA_sec_BIP_NEFS_complex | 7 H2O [cytoplasm] + 7 ATP [cytoplasm] + PAS_chr3_0454_translocate_3 [cytoplasm] => 7 H+ [cytoplasm] + 7 Phosphate [cytoplasm] + 7 ADP [cytoplasm] + PAS_chr3_0454 [endoplasmic reticulum] | several | - | - | -
PAS_chr3_0454_Signal peptidase | H2O [cytoplasm] + PAS_chr3_0454_translocate_3 [cytoplasm] => PAS_chr3_0454 [endoplasmic reticulum] + PAS_chr3_0454_sp [endoplasmic reticulum] | several | - | - | -
PAS_chr3_0454_export sp to cytosol | PAS_chr3_0454_sp [endoplasmic reticulum] => PAS_chr3_0454_sp [cytoplasm] | several | - | - | -
PAS chr3 0454 OG M1 M9 ERADM sec Sbh1p Sss1p Ssh1p Cdc48p Ubx2p Ufd1p Npl4p complex | 8 Ubiquitin_for_Transfer [cytoplasm] + PAS_chr3_0454_OG_M1_M9_misf_G5 [endoplasmic reticulum] => 8 Ubiquitin [cytoplasm] + PAS_chr3_0454_OG_M1_M9_misf_G6 [cytoplasm] | several | - | - | -
PAS chr3 0454 OG M1 M9 ERAD sec Dsk2p Rad23p Png1p Uba1p complex | PAS_chr3_0454_OG_M1_M9_misf_G6 [cytoplasm] => 4 N-Acetyl-D-glucosamine 1-phosphate [cytoplasm] + 15 D-Mannose [endoplasmic reticulum] + PAS_chr3_0454_misfolding [cytoplasm] | several | - | - | -
PAS_chr3_0454_OG_M1_M8_COPII_common_ERGLA_Sec12p_Sar1p_Sec23p_Sec24p_Erv29p COPII formation | PAS_chr3_0454_OG_M1_M8_COP_coated [endoplasmic reticulum] => PAS_chr3_0454_OG_M1_M8_COP_coated [cytoplasm] | several | - | - | -
PAS_chr3_0454_OG_M1_M8_COPII_common_ERGLA_Ypt1p_Uso1p_bug1p_Bet3p_Bet5p_Trs20p_Trs23p_Trs31p_Trs33p COPII fusion | H2O [cytoplasm] + GTP [cytoplasm] + PAS_chr3_0454_OG_M1_M8_COP_coated [cytoplasm] => H+ [cytoplasm] + Phosphate [cytoplasm] + GDP [cytoplasm] + PAS_chr3_0454_OG_M1_M8 [Golgi] | several | - | - | -
PAS chr3 0454 OG M1 M8 GNG G4 GOG G1 mature GLER COPI formation Arf1p Gea2p Rer1p Erd2p Cop1p Sec26p Sec27p Sec21p Ret2p Sec28p Ret3p | 2 H2O [cytoplasm] + 2 GTP [cytoplasm] + PAS_chr3_0454_OG_M1_M8_GNG_G4_GOG_G1_mature [Golgi] => 2 H+ [cytoplasm] + 2 Phosphate [cytoplasm] + 2 GDP [cytoplasm] + PAS_chr3_0454_OG_M1_M8_GNG_G4_GOG_G1_mature_COPI_G1 [cytoplasm] | several | - | - | -

Subsystem: Transport